# Peptidoglycan biosynthesis - Geobacillus sp. LC300
KEGG pathway gel00550
Organism: Geobacillus sp. LC300 (Prokaryotes > Bacteria > Bacilli > Geobacillus)
Genes are placed on KEGG's reference pathway by orthology. The organism may not use every step.
Only part of this genome's gene assignments is listed here.
Class: Metabolism > Glycan biosynthesis and metabolism

Peptidoglycan is a macromolecule made of long aminosugar strands cross-linked by short peptides. It forms the cell wall in bacteria surrounding the cytoplasmic membrane. The glycan strands are typically comprised of repeating N-acetylglucosamine (GlcNAc) and N-acetylmuramic acid (MurNAc) disaccharides. Each MurNAc is linked to a peptide of three to five amino acid residues. Disaccharide subunits are first assembled on the cytoplasmic side of the bacterial membrane on a polyisoprenoid anchor (lipid I and II). Polymerization of disaccharide subunits by transglycosylases and cross-linking of glycan strands by transpeptidases occur on the other side of the membrane. Bacterial cell wall biosynthesis inhibitors form a major class of antibiotics.

## Reactions
* UDP-N-acetyl-alpha-D-glucosamine => UDP-N-acetyl-3-(1-carboxyvinyl)-D-glucosamine. Phosphoenolpyruvate + UDP-N-acetyl-alpha-D-glucosamine <=> UDP-N-acetyl-3-(1-carboxyvinyl)-D-glucosamine + Orthophosphate (R00660, EC 2.5.1.7). Catalysed by UDP-N-acetylglucosamine 1-carboxyvinyltransferase: IB49_09265, IB49_09475.
* UDP-N-acetyl-3-(1-carboxyvinyl)-D-glucosamine => UDP-N-acetylmuramate. UDP-N-acetylmuramate + NAD+ <=> UDP-N-acetyl-3-(1-carboxyvinyl)-D-glucosamine + NADH + H+ (R03191, EC 1.3.1.98). Catalysed by UDP-N-acetylmuramate dehydrogenase: murB (IB49_14865).
* UDP-N-acetylmuramate => UDP-N-acetylmuramoyl-L-alanine. ATP + UDP-N-acetylmuramate + L-Alanine <=> ADP + Orthophosphate + UDP-N-acetylmuramoyl-L-alanine (R03193, EC 6.3.2.8). Catalysed by UDP-N-acetylmuramate--alanine ligase: IB49_05935.
* UDP-N-acetylmuramoyl-L-alanine => UDP-N-acetylmuramoyl-L-alanyl-D-glutamate. ATP + UDP-N-acetylmuramoyl-L-alanine + D-Glutamate <=> ADP + Orthophosphate + UDP-N-acetylmuramoyl-L-alanyl-D-glutamate (R02783, EC 6.3.2.9). Catalysed by UDP-N-acetylmuramoylalanine--D-glutamate ligase: murD (IB49_15860).
* UDPMurNAc(oyl-L-Ala-D-gamma-Glu-L-Lys-D-Ala-D-Ala) + di-trans,poly-cis-Undecaprenyl phosphate => MurAc(oyl-L-Ala-D-gamma-Glu-L-Lys-D-Ala-D-Ala)-diphospho-undecaprenol. UDPMurNAc(oyl-L-Ala-D-gamma-Glu-L-Lys-D-Ala-D-Ala) + di-trans,poly-cis-Undecaprenyl phosphate <=> UMP + MurAc(oyl-L-Ala-D-gamma-Glu-L-Lys-D-Ala-D-Ala)-diphospho-undecaprenol (R05629, EC 2.7.8.13). Catalysed by phospho-N-acetylmuramoyl-pentapeptide-transferase: IB49_15855.
* MurAc(oyl-L-Ala-D-gamma-Glu-L-Lys-D-Ala-D-Ala)-diphospho-undecaprenol => Undecaprenyl-diphospho-N-acetylmuramoyl-(N-acetylglucosamine)-L-alanyl-gamma-D-glutamyl-L-lysyl-D-alanyl-D-alanine. MurAc(oyl-L-Ala-D-gamma-Glu-L-Lys-D-Ala-D-Ala)-diphospho-undecaprenol + UDP-N-acetyl-alpha-D-glucosamine <=> Undecaprenyl-diphospho-N-acetylmuramoyl-(N-acetylglucosamine)-L-alanyl-gamma-D-glutamyl-L-lysyl-D-alanyl-D-alanine + UDP (R05662, EC 2.4.1.227). Catalysed by UDP-N-acetylglucosamine--N-acetylmuramyl-(pentapeptide) pyrophosphoryl-undecaprenol N-acetylglucosamine transferase: IB49_11355.
* UDP-N-acetylmuramoyl-L-alanyl-D-glutamate => UDP-N-acetylmuramoyl-L-alanyl-gamma-D-glutamyl-meso-2,6-diaminopimelate. ATP + UDP-N-acetylmuramoyl-L-alanyl-D-glutamate + meso-2,6-Diaminoheptanedioate <=> ADP + Orthophosphate + UDP-N-acetylmuramoyl-L-alanyl-gamma-D-glutamyl-meso-2,6-diaminopimelate (R02788, EC 6.3.2.13). Catalysed by UDP-N-acetylmuramoyl-L-alanyl-D-glutamate--2,6-diaminopimelate ligase: IB49_15845.
* UDP-N-acetylmuramoyl-L-alanyl-D-glutamyl-6-carboxy-L-lysyl-D-alanyl-D-alanine + di-trans,poly-cis-Undecaprenyl phosphate => Undecaprenyl-diphospho-N-acetylmuramoyl-L-alanyl-D-glutamyl-meso-2,6-diaminopimeloyl-D-alanyl-D-alanine. UDP-N-acetylmuramoyl-L-alanyl-D-glutamyl-6-carboxy-L-lysyl-D-alanyl-D-alanine + di-trans,poly-cis-Undecaprenyl phosphate <=> UMP + Undecaprenyl-diphospho-N-acetylmuramoyl-L-alanyl-D-glutamyl-meso-2,6-diaminopimeloyl-D-alanyl-D-alanine (R05630, EC 2.7.8.13). Catalysed by phospho-N-acetylmuramoyl-pentapeptide-transferase: IB49_15855.
* Undecaprenyl-diphospho-N-acetylmuramoyl-L-alanyl-D-glutamyl-meso-2,6-diaminopimeloyl-D-alanyl-D-alanine => Undecaprenyl-diphospho-N-acetylmuramoyl-(N-acetylglucosamine)-L-alanyl-D-glutamyl-meso-2,6-diaminopimeloyl-D-alanyl-D-alanine. Undecaprenyl-diphospho-N-acetylmuramoyl-L-alanyl-D-glutamyl-meso-2,6-diaminopimeloyl-D-alanyl-D-alanine + UDP-N-acetyl-alpha-D-glucosamine <=> Undecaprenyl-diphospho-N-acetylmuramoyl-(N-acetylglucosamine)-L-alanyl-D-glutamyl-meso-2,6-diaminopimeloyl-D-alanyl-D-alanine + UDP (R05032, EC 2.4.1.227). Catalysed by UDP-N-acetylglucosamine--N-acetylmuramyl-(pentapeptide) pyrophosphoryl-undecaprenol N-acetylglucosamine transferase: IB49_11355.
* UDP-N-acetyl-3-(1-carboxyvinyl)-D-glucosamine => UDP-N-acetylmuramate. UDP-N-acetylmuramate + NADP+ <=> UDP-N-acetyl-3-(1-carboxyvinyl)-D-glucosamine + NADPH + H+ (R03192, EC 1.3.1.98). Catalysed by UDP-N-acetylmuramate dehydrogenase: murB.
* D-Alanine <=> D-Alanyl-D-alanine. ATP + 2 D-Alanine <=> ADP + Orthophosphate + D-Alanyl-D-alanine (R01150, EC 6.3.2.4). Catalysed by D-alanine-D-alanine ligase: ddl (IB49_11375).
* di-trans,poly-cis-Undecaprenol => di-trans,poly-cis-Undecaprenyl phosphate. ATP + di-trans,poly-cis-Undecaprenol <=> ADP + di-trans,poly-cis-Undecaprenyl phosphate (R05626, EC 2.7.1.66). Catalysed by undecaprenol kinase: IB49_04255.
* trans,trans-Farnesyl diphosphate => di-trans,poly-cis-Undecaprenyl diphosphate. trans,trans-Farnesyl diphosphate + 8 Isopentenyl diphosphate <=> di-trans,poly-cis-Undecaprenyl diphosphate + 8 Diphosphate (R06447, EC 2.5.1.31). Catalysed by undecaprenyl diphosphate synthase: IB49_16495.
* di-trans,poly-cis-Undecaprenyl diphosphate => di-trans,poly-cis-Undecaprenyl phosphate. di-trans,poly-cis-Undecaprenyl diphosphate + H2O <=> di-trans,poly-cis-Undecaprenyl phosphate + Orthophosphate (R05627, EC 3.6.1.27). Catalysed by undecaprenyl-diphosphatase: IB49_11345; undecaprenyl-diphosphatase: IB49_17550.

## Other genes on the map
* IB49_03215: D-alanyl-D-alanine carboxypeptidase [K07258; EC 3.4.16.4]
* IB49_03355: D-alanyl-D-alanine carboxypeptidase [K07258; EC 3.4.16.4]
* IB49_10220: D-alanyl-D-alanine carboxypeptidase [K07258; EC 3.4.16.4]
* IB49_18250: peptidase M15 [K07260; EC 3.4.17.14]
* IB49_15840: stage V sporulation protein D [K08384]
* IB49_18400: penicillin-binding protein [K12555; EC 2.4.99.28, 3.4.16.4]
* IB49_09585: penicillin-binding protein [K21464; EC 2.4.99.28, 3.4.16.4]
